One subsystem of Rectum.out.p_ctg.gfa.seq.fa.len.linear.fa.bin.313 (ParkinsonLab/ChickenGIT_modeling), a genome-scale metabolic model of an organism or community that the file does not name: 15 reactions and 16 genes.

reaction | equation | compartment | EC | gene rule | PMID
L-Alanine:tRNA(Ala) ligase (AMP-forming) | ATP + L-Alanine + tRNA(Ala) <=> H+ + AMP + PPi + L-Alanyl-tRNA | cytosol | 6.1.1.7 | Rectum_out_p_ctg_gfa_seq_fa_len_linear_f_1116361_1118961 | -
L-Arginine:tRNA(Arg) ligase (AMP-forming) | ATP + L-Arginine + tRNA(Arg) <=> H+ + AMP + PPi + L-Arginyl-tRNA | cytosol | 6.1.1.19 | Rectum_out_p_ctg_gfa_seq_fa_len_linear_f_102032_100398 | -
L-Cysteine:tRNA(Cys) ligase (AMP-forming) | ATP + L-Cysteine + tRNA(Cys) <=> H+ + AMP + PPi + L-Cysteinyl-tRNA(Cys) | cytosol | 6.1.1.16 | Rectum_out_p_ctg_gfa_seq_fa_len_linear_f_241110_239803 | -
Glycine:tRNA(Gly) ligase (AMP-forming) | ATP + Glycine + tRNA(Gly) => H+ + AMP + PPi + Glycyl-tRNA(Gly) | cytosol | 6.1.1.14 | Rectum_out_p_ctg_gfa_seq_fa_len_linear_f_1371457_1372821 | -
L-Histidine:tRNA(His) ligase (AMP-forming) | ATP + L-Histidine + tRNA(His) <=> H+ + AMP + PPi + L-Histidyl-tRNA(His) | cytosol | 6.1.1.21 | Rectum_out_p_ctg_gfa_seq_fa_len_linear_f_1439849_1438581 | -
L-Isoleucine:tRNA(Ile) ligase (AMP-forming) | ATP + L-Isoleucine + tRNA(Ile) => H+ + AMP + PPi + L-Isoleucyl-tRNA(Ile) | cytosol | 6.1.1.5 | Rectum_out_p_ctg_gfa_seq_fa_len_linear_f_1335513_1338227 or Rectum_out_p_ctg_gfa_seq_fa_len_linear_f_1510899_1508287 | -
L-Leucine:tRNA(Leu) ligase (AMP-forming) | ATP + L-Leucine + tRNA(Leu) <=> H+ + AMP + PPi + L-Leucyl-tRNA | cytosol | 6.1.1.4 | Rectum_out_p_ctg_gfa_seq_fa_len_linear_f_1483816_1481420 | -
L-Methionine:tRNAMet ligase (AMP-forming) | ATP + L-Methionine + tRNA(Met) <=> H+ + AMP + PPi + L-Methionyl-tRNA | cytosol | 6.1.1.10 | Rectum_out_p_ctg_gfa_seq_fa_len_linear_f_376796_374841 | -
L-Phenylalanine:tRNA(Ala) ligase (AMP-forming) | ATP + L-Phenylalanine + tRNA(Phe) <=> H+ + AMP + PPi + L-Phenylalanyl-tRNA(Phe) | cytosol | 6.1.1.20 | Rectum_out_p_ctg_gfa_seq_fa_len_linear_f_1341597_1342610 and Rectum_out_p_ctg_gfa_seq_fa_len_linear_f_1342637_1345024 | -
L-Proline:tRNA(Pro) ligase (AMP-forming) | ATP + L-Proline + tRNA(Pro) <=> 2 H+ + AMP + PPi + L-Prolyl-tRNA(Pro) | cytosol | 6.1.1.15 | Rectum_out_p_ctg_gfa_seq_fa_len_linear_f_1002192_1003508 | -
L-Serine:tRNA(Ser) ligase (AMP-forming) | ATP + L-Serine + tRNA(Ser) <=> 2 H+ + AMP + PPi + L-Seryl-tRNA(Ser) | cytosol | 6.1.1.11 | Rectum_out_p_ctg_gfa_seq_fa_len_linear_f_436418_437674 | -
L-Valine:tRNAVal ligase (AMP-forming) | ATP + L-Valine + tRNA(Val) <=> H+ + AMP + PPi + L-Valyl-tRNA(Val) | cytosol | 6.1.1.9 | Rectum_out_p_ctg_gfa_seq_fa_len_linear_f_1335513_1338227 or Rectum_out_p_ctg_gfa_seq_fa_len_linear_f_1510899_1508287 | -
L-Aspartate:tRNA(Asp) ligase (AMP-forming) | ATP + L-Aspartate + tRNA(Asp) <=> H+ + AMP + PPi + L-Aspartyl-tRNA(Asp) | cytosol | 6.1.1.23 | Rectum_out_p_ctg_gfa_seq_fa_len_linear_f_1438558_1436825 | -
L-Glutamate:tRNA(Glu) ligase (AMP-forming) | ATP + L-Glutamate + tRNA-Glu => H+ + AMP + PPi + L-Glutamyl-tRNA-Glu | cytosol | 6.1.1.17 | Rectum_out_p_ctg_gfa_seq_fa_len_linear_f_837675_836233 | -
Lysyl-tRNA synthetase | ATP + L-Lysine + tRNA(Lys) <=> H+ + AMP + PPi + L-Lysine-tRNA (Lys) | cytosol | 6.1.1.6 | Rectum_out_p_ctg_gfa_seq_fa_len_linear_f_638140_639612 | -

Subsystem: tRNA charging